AGORA2 Streptococcus pneumoniae GA19923: Purine synthesis
Organism: Streptococcus pneumoniae GA19923
11 reactions and 11 genes.

reaction | equation | compartment | EC | gene rule | PMID
ADSL1r: adenylsuccinate lyase | N6-(1,2-Dicarboxyethyl)-AMP <-> AMP + Fumarate | cytosol | 4.3.2.2 | CN68_RS03805 | -
ADSL2r: adenylosuccinate lyase | (S)-2-[5-Amino-1-(5-phospho-D-ribosyl)imidazole-4-carboxamido]succinate <-> 5-Amino-1-(5-Phospho-D-ribosyl)imidazole-4-carboxamide + Fumarate | cytosol | 4.3.2.2 | CN68_RS03805 | -
AICART: Phosphoribosylaminoimidazolecarboxamide Formyltransferase | 10-Formyltetrahydrofolate + 5-Amino-1-(5-Phospho-D-ribosyl)imidazole-4-carboxamide <-> 5-Formamido-1-(5-phospho-D-ribosyl)imidazole-4-carboxamide + 5,6,7,8-Tetrahydrofolate | cytosol | 2.1.2.3 | 760801.3.49_12.peg or 760801.3.50_12.peg | -
IMPC: IMP Cyclohydrolase | H2O + IMP <-> 5-Formamido-1-(5-phospho-D-ribosyl)imidazole-4-carboxamide | cytosol | 2.1.2.3, 3.5.4.10 | 760801.3.49_12.peg or 760801.3.50_12.peg | -
GLUPRT: Glutamine Phosphoribosyldiphosphate Amidotransferase | L-glutamine + H2O + 5-Phospho-alpha-D-ribose 1-diphosphate -> L-glutamate + Diphosphate + 5-Phospho-beta-D-ribosylamine | cytosol | 2.4.2.14 | 760801.3.46.peg | -
PRAGS: phosphoribosylglycinamide synthetase | ATP + Glycine + 5-Phospho-beta-D-ribosylamine -> ADP + N1-(5-Phospho-D-ribosyl)glycinamide + H+ + phosphate | cytosol | 6.3.4.13 | 760801.3.51.peg | -
GARFTi: phosphoribosylglycinamide formyltransferase, irreversible | 10-Formyltetrahydrofolate + N1-(5-Phospho-D-ribosyl)glycinamide -> N2-Formyl-N1-(5-phospho-D-ribosyl)glycinamide + H+ + 5,6,7,8-Tetrahydrofolate | cytosol | 2.1.2.2 | 760801.3.48_3.peg | -
PRFGS: Phosphoribosylformylglycinamidine Synthase | ATP + N2-Formyl-N1-(5-phospho-D-ribosyl)glycinamide + L-glutamine + H2O -> ADP + 2-(Formamido)-N1-(5-phospho-D-ribosyl)acetamidine + L-glutamate + H+ + phosphate | cytosol | 6.3.5.3 | 760801.3.45_5_6.peg or 760801.3.45_5_6.peg | -
PRAIS: phosphoribosylaminoimidazole synthase | ATP + 2-(Formamido)-N1-(5-phospho-D-ribosyl)acetamidine -> ADP + 5-amino-1-(5-phospho-D-ribosyl)imidazole + 2 H+ + phosphate | cytosol | 6.3.3.1 | 760801.3.47_8.peg | -
AIRC4: Phosphoribosylaminoimidazole carboxylase | 5-amino-1-(5-phospho-D-ribosyl)imidazole + ATP + Bicarbonate -> 5-amino-1-(5-phospho-D-ribosyl)imidazole-4-carboxylate + ADP + H+ + phosphate | cytosol | 4.1.1.21 | 760801.3.53_22.peg or 760801.3.54_9.peg | -
PRASCSi: phosphoribosylaminoimidazolesuccinocarboxamide synthase | 5-amino-1-(5-phospho-D-ribosyl)imidazole-4-carboxylate + L-aspartate + ATP -> (S)-2-[5-Amino-1-(5-phospho-D-ribosyl)imidazole-4-carboxamido]succinate + ADP + H+ + phosphate | cytosol | 6.3.2.6 | 760801.3.44_10.peg | -

Genes: CN68_RS03805, 760801.3.49_12.peg, 760801.3.50_12.peg, 760801.3.53_22.peg, 760801.3.54_9.peg, 760801.3.48_3.peg, 760801.3.46.peg, 760801.3.51.peg, 760801.3.47_8.peg, 760801.3.44_10.peg, 760801.3.45_5_6.peg